One subsystem of KBase model GCF_000204155.1, a genome-scale metabolic model of Micromonospora maris AB-18-032: 43 reactions and 34 genes.
The model file names no subsystems; reactions are grouped by the subsystem or pathway that their identifiers have in BiGG, VMH, KEGG or MetaCyc, so a group may be only a fragment of its pathway.

reaction | equation | compartment | EC | gene rule | PMID
ATP:CMP phosphotransferase | ATP + CMP + H+ ⇌ ADP + CDP | cytosol | 2.7.4.14, 2.7.4.25 | VAB18032_RS10885 and VAB18032_RS10465 | -
2'-Deoxycytidine diphosphate:oxidized-thioredoxin 2'-oxidoreductase | CDP + trdrd → H2O + dCDP + trdox | cytosol | 1.17.4.1 | VAB18032_RS13635 or VAB18032_RS13630 | -
ATP:dCDP phosphotransferase | ATP + dCDP ⇌ ADP + dCTP | cytosol | 2.7.4.6 | VAB18032_RS23550 | -
dCTP aminohydrolase | H2O + H+ + dCTP → NH3 + dUTP | cytosol | 3.5.4.13 | VAB18032_RS00400 | -
ATP:dUDP phosphotransferase | ATP + dUDP ⇌ ADP + dUTP | cytosol | 2.7.4.6 | VAB18032_RS23550 | -
dUTP nucleotidohydrolase | H2O + dUTP → PPi + 2 H+ + dUMP | cytosol | 3.6.1.19, 3.6.1.23 | VAB18032_RS08055 | -
ATP:deoxyuridine 5'-phosphotransferase | ATP + Deoxyuridine ⇌ ADP + H+ + dUMP | cytosol | 2.7.1.21 | VAB18032_RS15785 | -
2'-Deoxyuridine 5'-monophosphate phosphohydrolase | H2O + dUMP → Phosphate + Deoxyuridine | cytosol | 3.1.3.5 | VAB18032_RS28625 or VAB18032_RS22820 | -
deoxyuridine:orthophosphate 2-deoxy-D-ribosyltransferase | Phosphate + Deoxyuridine ⇌ Uracil + deoxyribose-1-phosphate | cytosol | 2.4.2.1, 2.4.2.23, 2.4.2.3 | VAB18032_RS28375 | -
uracil hydro-lyase (adding D-ribose 5-phosphate;pseudouridine-5'-phosphate-forming) | Uracil + ribose-5-phosphate → H2O + Pseudouridine 5'-phosphate | cytosol | 3.2.-.-, 4.2.1.70 | (VAB18032_RS07455 and VAB18032_RS26070) or VAB18032_RS21720 | -
UMP:diphosphate phospho-alpha-D-ribosyltransferase | Uracil + PRPP → PPi + H+ + UMP | cytosol | 2.4.2.9 | VAB18032_RS10395 and VAB18032_RS04190 | -
Uridine 5'-monophosphate phosphohydrolase | H2O + UMP → Phosphate + Uridine | cytosol | 3.1.3.5 | VAB18032_RS28625 | -
GTP:uridine 5'-phosphotransferase | GTP + Uridine ⇌ GDP + H+ + UMP | cytosol | 2.7.1.48 | VAB18032_RS14330 and VAB18032_RS18325 | -
ATP:uridine 5'-phosphotransferase | ATP + Uridine ⇌ ADP + H+ + UMP | cytosol | 2.7.1.48 | VAB18032_RS14330 and VAB18032_RS18325 | -
ITP:uridine 5'-phosphotransferase | ITP + Uridine ⇌ H+ + IDP + UMP | cytosol | 2.7.1.48 | VAB18032_RS14330 and VAB18032_RS18325 | -
ITP:cytidine 5'-phosphotransferase | ITP + Cytidine ⇌ CMP + H+ + IDP | cytosol | 2.7.1.48 | VAB18032_RS10885 and VAB18032_RS10465 | -
Cytidine aminohydrolase | H2O + H+ + Cytidine ⇌ NH3 + Uridine | cytosol | 3.5.4.5 | VAB18032_RS09520 and VAB18032_RS04075 | -
thymidine:phosphate deoxy-alpha-D-ribosyltransferase | Phosphate + Thymidine ⇌ Thymine + deoxyribose-1-phosphate | cytosol | 2.4.2.2, 2.4.2.4 | VAB18032_RS04080 | -
5,10-Methylenetetrahydrofolate:dUMP C-methyltransferase | 5-10-Methylenetetrahydrofolate + dUMP → dTMP + Dihydrofolate | cytosol | 2.1.1.45 | - | -
Thymidylate 5'-phosphohydrolase | H2O + dTMP → Phosphate + Thymidine | cytosol | 3.1.3.35, 3.1.3.5 | VAB18032_RS28625 | -
ATP:thymidine 5'-phosphotransferase | ATP + Thymidine ⇌ ADP + H+ + dTMP | cytosol | 2.7.1.21 | VAB18032_RS15785 | -
ATP:dTMP phosphotransferase | ATP + H+ + dTMP ⇌ ADP + dTDP | cytosol | 2.7.4.12, 2.7.4.13, 2.7.4.9 | VAB18032_RS01880 | -
ATP:dTDP phosphotransferase | ATP + dTDP ⇌ ADP + TTP | cytosol | 2.7.4.6 | VAB18032_RS23550 | -
ATP:dCMP phosphotransferase | ATP + H+ + dCMP ⇌ ADP + dCDP | cytosol | 2.7.4.14, 2.7.4.25 | VAB18032_RS10885 and VAB18032_RS10465 | -
NADPH:oxidized-thioredoxin oxidoreductase | NADPH + H+ + trdox ⇌ NADP + trdrd | cytosol | 1.6.4.5, 1.8.1.9 | VAB18032_RS15635 and VAB18032_RS29450 and VAB18032_RS03475 | -
2'-Deoxyuridine 5'-diphosphate:oxidized-thioredoxin 2'-oxidoreductase | UDP + trdrd → H2O + dUDP + trdox | cytosol | 1.17.4.1 | VAB18032_RS13635 or VAB18032_RS13630 | -
ATP:CDP phosphotransferase | ATP + CDP ⇌ ADP + CTP | cytosol | 2.7.4.6 | VAB18032_RS23550 | -
UTP:ammonia ligase(ADP-forming) | ATP + NH3 + UTP ⇌ ADP + Phosphate + CTP + 2 H+ | cytosol | 6.3.4.2 | VAB18032_RS10840 | -
CTP aminohydrolase | H2O + CTP + H+ → NH3 + UTP | cytosol | 3.5.4.13 | VAB18032_RS00400 | -
UTP:L-glutamine amido-ligase (ADP-forming) | H2O + ATP + L-Glutamine + UTP → ADP + Phosphate + L-Glutamate + CTP + 2 H+ | cytosol | 6.3.4.2 | VAB18032_RS10840 | -
UTP:cytidine 5'-phosphotransferase | UTP + Cytidine ⇌ UDP + CMP + H+ | cytosol | 2.7.1.48 | VAB18032_RS14330 and VAB18032_RS18325 | -
ATP:UDP phosphotransferase | ATP + UDP ⇌ ADP + UTP | cytosol | 2.7.4.6 | VAB18032_RS23550 | -
2'-Deoxycytidine 5'-monophosphate phosphohydrolase | H2O + dCMP → Phosphate + Deoxycytidine | cytosol | 3.1.3.-, 3.1.3.5 | VAB18032_RS28625 | -
Deoxycytidine aminohydrolase | H2O + H+ + Deoxycytidine → NH3 + Deoxyuridine | cytosol | 3.5.4.14, 3.5.4.5 | VAB18032_RS09520 and VAB18032_RS04075 | -
Orotidine-5'-phosphate:diphosphate phospho-alpha-D-ribosyl-transferase | PRPP + Orotate → PPi + H+ + Orotidylic acid | cytosol | 2.4.2.10 | VAB18032_RS26375 and VAB18032_RS00640 | -
orotidine-5'-phosphate carboxy-lyase (UMP-forming) | H+ + Orotidylic acid → CO2 + UMP | cytosol | 4.1.1.23 | VAB18032_RS10430 | -
(S)-Dihydroorotate amidohydrolase | H2O + S-Dihydroorotate ⇌ H+ + N-Carbamoyl-L-aspartate | cytosol | 3.5.2.3 | VAB18032_RS10405 | -
Cytidine-5'-monophosphate phosphohydrolase | H2O + CMP → Phosphate + Cytidine | cytosol | 3.1.3.5, 3.1.3.91 | VAB18032_RS28625 | -
GTP:cytidine 5'-phosphotransferase | GTP + Cytidine ⇌ GDP + CMP + H+ | cytosol | 2.7.1.-, 2.7.1.48 | VAB18032_RS14330 and VAB18032_RS18325 | -
ATP:cytidine 5'-phosphotransferase | ATP + Cytidine ⇌ ADP + CMP + H+ | cytosol | 2.7.1.-, 2.7.1.213, 2.7.1.48 | VAB18032_RS14330 and VAB18032_RS18325 | -
P1,P4-bis(5'-uridyl)-tetraphosphate uridylohydrolase | H2O + UppppU → UTP + H+ + UMP | cytosol | 3.6.1.17 | VAB18032_RS04785 | -
hydrogen-carbonate:L-glutamine amido-ligase (ADP-forming, carbamate-phosphorylating) | H2O + 2 ATP + L-Glutamine + H2CO3 → 2 ADP + Phosphate + L-Glutamate + 2 H+ + Carbamoylphosphate | cytosol | 6.3.5.5 | VAB18032_RS10410 and VAB18032_RS10415 | -
Carbamoyl-phosphate:L-aspartate carbamoyltransferase | L-Aspartate + Carbamoylphosphate → Phosphate + H+ + N-Carbamoyl-L-aspartate | cytosol | 2.1.3.2 | VAB18032_RS10400 | -

Subsystem: Pyrimidine metabolism